AGORA2 Porphyromonas gingivalis W83: NAD metabolism
Organism: Porphyromonas gingivalis W83
18 reactions and 18 genes.
Reactions are grouped by the subsystem they have in other AGORA2 strains.

1. L-aspartate oxidase (ASPO1), EC 1.4.3.16
   L-aspartate + H2O + O2 => Hydrogen peroxide + Ammonium + Oxaloacetate  (cytoplasm)
   Genes: 242619.13.peg.1559

2. L-aspartate oxidase (ASPO6), EC 1.4.3.16
   L-aspartate + O2 => Hydrogen peroxide + H+ + Iminoaspartate  (cytoplasm)
   Genes: 242619.8.1460.peg

3. quinolinate synthase (QULNS), EC 4.1.99.-
   Dihydroxyacetone phosphate + Iminoaspartate => 2 H2O + phosphate + quinolinate(2-)  (cytoplasm)
   Genes: 242619.8.1462.peg

4. Nicotinate-Nucleotide Diphosphorylase (Carboxylating) (NNDPR), EC 2.4.2.19
   2 H+ + 5-Phospho-alpha-D-ribose 1-diphosphate + quinolinate(2-) => CO2 + Nicotinate D-ribonucleotide + Diphosphate  (cytoplasm)
   Genes: 242619.8.1461.peg

5. Nicotinate-Nucleotide Adenylyltransferase (NNATr), EC 2.7.7.1, 2.7.7.18
   ATP + H+ + Nicotinate D-ribonucleotide => Deamino-NAD+ + Diphosphate  (cytoplasm)
   Genes: 242619.8.53.peg

6. NAD synthase (nh3) (NADS1), EC 6.3.1.5, 6.3.5.1
   ATP + Deamino-NAD+ + Ammonium => AMP + H+ + NAD+ + Diphosphate  (cytoplasm)
   Genes: 242619.8.485.peg

7. NAD Synthase (Glutamine-Hydrolysing) (NADS2), EC 6.3.5.1
   ATP + Deamino-NAD+ + L-glutamine + H2O => AMP + L-glutamate + H+ + NAD+ + Diphosphate  (cytoplasm)
   Genes: 242619.13.peg.519

8. Nicotinate-nucleotide dimethylbenzimidazole phosphoribosyltransferase (NNDMBRT), EC 2.4.2.21
   5,6-Dimethylbenzimidazole + Nicotinate D-ribonucleotide => N1-(5-Phospho-alpha-D-ribosyl)-5,6-dimethylbenzimidazole + H+ + Nicotinate  (cytoplasm)
   Genes: 242619.13.peg.682

9. NAPRTase (NAPRT), EC 2.4.2.11
   H+ + Nicotinate + 5-Phospho-alpha-D-ribose 1-diphosphate => Nicotinate D-ribonucleotide + Diphosphate  (cytoplasm)
   Genes: 242619.13.peg.55

10. Nicotinate D-Ribonucleotide Phosphohydrolase (NT5C), EC 3.1.3.-, 3.1.3.5
   H2O + Nicotinate D-ribonucleotide => Nicotinate D-ribonucleoside + phosphate  (cytoplasm)
   Genes: 242619.13.peg.168

11. Nicotinate D-Ribonucleoside Kinase (NICRNS), EC 2.7.1.173
   ATP + Nicotinate D-ribonucleoside => ADP + H+ + Nicotinate D-ribonucleotide  (cytoplasm)

12. nucleotide phosphatase (NP1_r), EC 2.4.2.1
   H+ + Nicotinate + alpha-D-Ribose 1-phosphate <=> Nicotinate D-ribonucleoside + phosphate  (cytoplasm)
   Genes: 242619.13.peg.546 or 242619.13.peg.1360

13. L-aspartate oxidase (ASPO7), EC 1.4.3.16
   L-aspartate + FMN => Reduced FMN + H+ + Iminoaspartate  (cytoplasm)
   Genes: 242619.13.peg.1348

14. NAD Kinase (NADK), EC 2.7.1.23
   ATP + NAD+ => ADP + H+ + NADP+  (cytoplasm)
   Genes: 242619.13.peg.614

15. NAD kinase (dTTP) (NADK2), EC 2.7.1.23
   dTTP + NAD+ => dTDP + H+ + NADP+  (cytoplasm)
   Genes: 242619.13.peg.614

16. Purine-Nucleoside Phosphorylase (PNP), EC 2.4.2.-, 2.4.2.1
   phosphate + N-Ribosylnicotinamide <=> H+ + Nicotinamide + alpha-D-Ribose 1-phosphate  (cytoplasm)
   Genes: 242619.13.peg.546 or 242619.13.peg.1360

17. nicotinamidase (NNAM), EC 3.5.1.19
   H2O + Nicotinamide => Nicotinate + Ammonium  (cytoplasm)
   Genes: 242619.13.peg.662

18. NAD(P) transhydrogenase (B-specific) (THD1), EC 1.6.1.1
   NAD+ + NADPH <=> NADH + NADP+  (cytoplasm)
   Genes: 242619.13.peg.1312 or 242619.13.peg.1313 or 242619.13.peg.1314